One subsystem of Path2Models BMID000000142176, a genome-scale metabolic model of Gardnerella vaginalis (strain HMP9231): 4 reactions and 3 genes.
The model assigns no subsystems; reactions are grouped by the KEGG pathway of their KEGG reaction, so a group may be only a fragment of its pathway. Arrows are two-way because the pipeline did not curate directions.

1. 3,4-dihydroxyphenylethyleneglycol:NAD+ oxidoreductase, EC 1.1.1.1
   3,4-dihydroxyphenylethyleneglycol + NAD(+) ⇌ H(+) + NADH(2-) + 3,4-dihydroxymandelaldehyde  (intracellular)
   Genes: HMPREF9231_0240 or HMPREF9231_0731

2. L-tyrosine:2-oxoglutarate aminotransferase, EC 2.6.1.1, 2.6.1.5, 2.6.1.57, 2.6.1.9
   2-oxoglutarate + L-tyrosine zwitterion ⇌ 3-(4-hydroxyphenyl)pyruvate + L-glutamate  (intracellular)
   Genes: HMPREF9231_0222

3. L-Tyrosine:oxygen oxidoreductase (deaminating), EC 1.4.3.2
   H(+) + H2O + dioxygen + L-tyrosine zwitterion ⇌ H(+) + NH4(+) + 3-(4-hydroxyphenyl)pyruvate + hydrogen peroxide  (intracellular)
   Genes: HMPREF9231_0222

4. L-tyrosine:pyruvate aminotransferase, EC 2.6.1.58
   pyruvate + L-tyrosine zwitterion ⇌ 3-(4-hydroxyphenyl)pyruvate + L-alanine zwitterion  (intracellular)
   Genes: HMPREF9231_0222

Genes: HMPREF9231_0240, HMPREF9231_0731, HMPREF9231_0222

Subsystem: Tyrosine metabolism